AGORA2 Mycobacterium abscessus M156: Purine synthesis
Organism: Mycobacterium abscessus M156
12 reactions and 17 genes.
Reactions are grouped by the subsystem they have in other AGORA2 strains.

1. adenylsuccinate lyase (ADSL1r), EC 4.3.2.2
   N6-(1,2-Dicarboxyethyl)-AMP ⇌ AMP + Fumarate  (cytoplasm)
   Genes: Y1S_RS0123450

2. adenylosuccinate lyase (ADSL2r), EC 4.3.2.2
   (S)-2-[5-Amino-1-(5-phospho-D-ribosyl)imidazole-4-carboxamido]succinate ⇌ 5-Amino-1-(5-Phospho-D-ribosyl)imidazole-4-carboxamide + Fumarate  (cytoplasm)
   Genes: Y1S_RS0123450

3. Phosphoribosylaminoimidazolecarboxamide Formyltransferase (AICART), EC 2.1.2.3
   10-Formyltetrahydrofolate + 5-Amino-1-(5-Phospho-D-ribosyl)imidazole-4-carboxamide ⇌ 5-Formamido-1-(5-phospho-D-ribosyl)imidazole-4-carboxamide + 5,6,7,8-Tetrahydrofolate  (cytoplasm)
   Genes: 1185414.3.4621_12.peg

4. IMP Cyclohydrolase (IMPC), EC 2.1.2.3, 3.5.4.10
   Water + IMP ⇌ 5-Formamido-1-(5-phospho-D-ribosyl)imidazole-4-carboxamide  (cytoplasm)
   Genes: 1185414.3.4621_12.peg

5. Glutamine Phosphoribosyldiphosphate Amidotransferase (GLUPRT), EC 2.4.2.14
   L-glutamine + Water + 5-Phospho-alpha-D-ribose 1-diphosphate → L-glutamate + Diphosphate + 5-Phospho-beta-D-ribosylamine  (cytoplasm)
   Genes: 1185414.3.4707.peg

6. phosphoribosylglycinamide synthetase (PRAGS), EC 6.3.4.13
   ATP + Glycine + 5-Phospho-beta-D-ribosylamine → ADP + N1-(5-Phospho-D-ribosyl)glycinamide + proton + hydrogenphosphate  (cytoplasm)
   Genes: 1185414.3.4677.peg

7. phosphoribosylglycinamide formyltransferase, irreversible (GARFTi), EC 2.1.2.2
   10-Formyltetrahydrofolate + N1-(5-Phospho-D-ribosyl)glycinamide → N2-Formyl-N1-(5-phospho-D-ribosyl)glycinamide + proton + 5,6,7,8-Tetrahydrofolate  (cytoplasm)
   Genes: 1185414.3.4558_3.peg or 1185414.3.4620_3.peg or 1185414.3.577_4.peg or 1185414.3.741_4.peg

8. Phosphoribosylformylglycinamidine Synthase (PRFGS), EC 6.3.5.3
   ATP + N2-Formyl-N1-(5-phospho-D-ribosyl)glycinamide + L-glutamine + Water → ADP + 2-(Formamido)-N1-(5-phospho-D-ribosyl)acetamidine + L-glutamate + proton + hydrogenphosphate  (cytoplasm)
   Genes: 1185414.3.4692_7.peg or 1185414.3.4693_6.peg or 1185414.3.4700_5.peg

9. phosphoribosylaminoimidazole synthase (PRAIS), EC 6.3.3.1
   ATP + 2-(Formamido)-N1-(5-phospho-D-ribosyl)acetamidine → ADP + 5-amino-1-(5-phospho-D-ribosyl)imidazole + 2 proton + hydrogenphosphate  (cytoplasm)
   Genes: 1185414.3.4722_8.peg

10. Phosphoribosylaminoimidazole carboxylase (AIRC4), EC 4.1.1.21
   5-amino-1-(5-phospho-D-ribosyl)imidazole + ATP + Bicarbonate → 5-amino-1-(5-phospho-D-ribosyl)imidazole-4-carboxylate + ADP + proton + hydrogenphosphate  (cytoplasm)
   Genes: 1185414.3.317_9.peg or 1185414.3.318_22.peg

11. phosphoribosylaminoimidazolesuccinocarboxamide synthase (PRASCSi), EC 6.3.2.6
   5-amino-1-(5-phospho-D-ribosyl)imidazole-4-carboxylate + L-aspartate + ATP → (S)-2-[5-Amino-1-(5-phospho-D-ribosyl)imidazole-4-carboxamido]succinate + ADP + proton + hydrogenphosphate  (cytoplasm)
   Genes: 1185414.3.4684_10.peg

12. GAR transformylase-T (GART), EC 2.1.2.-
   ATP + Formate + N1-(5-Phospho-D-ribosyl)glycinamide → ADP + N2-Formyl-N1-(5-phospho-D-ribosyl)glycinamide + proton + hydrogenphosphate  (cytoplasm)
   Genes: Y1S_RS0103650 or Y1S_RS0102855

Genes: Y1S_RS0123450, 1185414.3.4621_12.peg, 1185414.3.317_9.peg, 1185414.3.318_22.peg, 1185414.3.4558_3.peg, 1185414.3.4620_3.peg, 1185414.3.577_4.peg, 1185414.3.741_4.peg, Y1S_RS0103650, Y1S_RS0102855, 1185414.3.4707.peg, 1185414.3.4677.peg, 1185414.3.4722_8.peg, 1185414.3.4684_10.peg, 1185414.3.4692_7.peg, 1185414.3.4693_6.peg, 1185414.3.4700_5.peg